1897032.0 (lanl/friendlyNets): Amino sugar and nucleotide sugar metabolism
Organism: Firmicutes bacterium CAG:24053_14
10 reactions and 9 genes.
The model file names no subsystems; reactions are grouped by the subsystem or pathway that their identifiers have in BiGG, VMH, KEGG or MetaCyc, so a group may be only a fragment of its pathway.

1. UDP-N-acetylmuramate:NADP+ oxidoreductase, EC 1.1.1.158, 1.3.1.98
   NADP + UDP-MurNAc ⇌ UDP-N-acetylglucosamine enolpyruvate + NADPH + H+  (cytosol)
   Genes: OLA43203.1

2. chitobiose N-acetylglucosaminohydrolase, EC 3.2.1.52
   Chitobiose + H2O → 2 N-Acetyl-D-glucosamine  (cytosol)
   Genes: OLA44282.1 or OLA42853.1

3. D-Glucosamine 1-phosphate 1,6-phosphomutase, EC 5.4.2.10
   D-Glucosamine1-phosphate ⇌ D-Glucosamine phosphate  (cytosol)
   Genes: OLA43363.1 or OLA40451.1

4. D-glucosamine-6-phosphate aminohydrolase (ketol isomerizing), EC 3.5.99.6
   H2O + D-Glucosamine phosphate → NH3 + D-fructose-6-phosphate  (cytosol)
   Genes: OLA40450.1

5. Acetyl-CoA:D-glucosamine-1-phosphate N-acetyltransferase, EC 2.3.1.157
   Acetyl-CoA + D-Glucosamine1-phosphate → N-Acetyl-D-glucosamine1-phosphate + CoA + H+  (cytosol)

6. UTP:N-acetyl-alpha-D-glucosamine-1-phosphate uridylyltransferase, EC 2.7.7.23
   UTP + N-Acetyl-D-glucosamine1-phosphate → PPi + UDP-N-acetylglucosamine  (cytosol)

7. UDP-N-acetyl-D-glucosamine 2-epimerase, EC 3.2.1.183, 5.1.3.14
   H2O + UDP-N-acetylglucosamine → N-Acetyl-D-mannosamine + UDP  (cytosol)
   Genes: OLA41951.1

8. UDP-N-acetyl-D-glucosamine 2-epimerase, EC 5.1.3.14
   UDP-N-acetylglucosamine ⇌ UDP-N-acetyl-D-mannosamine  (cytosol)
   Genes: OLA41951.1

9. Phosphoenolpyruvate:UDP-N-acetyl-D-glucosamine 1-carboxyvinyl-transferase, EC 2.5.1.7
   UDP-N-acetylglucosamine + Phosphoenolpyruvate → Phosphate + UDP-N-acetylglucosamine enolpyruvate  (cytosol)
   Genes: OLA43336.1 or OLA43367.1

10. UDP-N-acetyl-D-glucosamine 4-epimerase, EC 5.1.3.2, 5.1.3.7
   UDP-N-acetylglucosamine → UDP-N-acetyl-D-galactosamine  (cytosol)